D-Alanine metabolism in Mahella australiensis (strain DSM 15567 / CIP 107919 / 50-1 BON)
Subsystem of Path2Models BMID000000141131, a genome-scale metabolic model of Mahella australiensis (strain DSM 15567 / CIP 107919 / 50-1 BON). It holds 2 reactions and 7 genes.
The model assigns no subsystems; reactions are grouped by the KEGG pathway of their KEGG reaction, so a group may be only a fragment of its pathway. Arrows are two-way because the pipeline did not curate directions.

1. D-alanine:D-alanine ligase (ADP-forming) (MNXR614_i), EC 6.3.2.4
   H(+) + D-alanyl-D-alanine + ADP + phosphate ⇌ 2 D-alanine zwitterion + ATP  (intracellular)
   Genes: Mahau_1558 or MetaCyc_GH33_1601_MONOMER

2. alanine racemase (MNXR626_i), EC 5.1.1.1
   D-alanine zwitterion ⇌ L-alanine zwitterion  (intracellular)
   Genes: Mahau_2177 or Mahau_2219 or MetaCyc_GH33_1379_MONOMER or MetaCyc_GH33_2227_MONOMER or MetaCyc_GH33_2269_MONOMER

Genes: Mahau_1558, MetaCyc_GH33_1601_MONOMER, Mahau_2177, Mahau_2219, MetaCyc_GH33_1379_MONOMER, MetaCyc_GH33_2227_MONOMER, MetaCyc_GH33_2269_MONOMER